AGORA2 Salmonella enterica subsp enterica serovar Schwarzengrund str SL480: Glyoxylate and dicarboxylate metabolism
Organism: Salmonella enterica subsp enterica serovar Schwarzengrund str SL480
12 reactions and 29 genes.

- 2-Hydroxy-3-oxoadipate + CO2 ⇌ 2-Oxoglutarate + glyoxylate + H+ in the cytosol. 2-Hydroxy-3-oxoadipate glyoxylate-lyase (carboxylating), encoded by SESB_RS12000.
- glyoxylate + H2O + NAD+ → 2 H+ + NADH + oxalate(2-) in the cytosol. Glyoxylate Oxidase, encoded by WP_001097664.1 or SESB_RS15295 or WP_000153505.1 or WP_000183993.1 or WP_000985846.1 or WP_001075649.1.
- CoA + H+ + L-malate ⇌ Acetyl-CoA + glyoxylate + H2O in the cytosol. Glyoxylate synthase, reversible (EC 2.3.3.9), encoded by SESB_RS20775.
- Formamide + H2O → Formate + Ammonium in the cytosol. formamidase (EC 3.5.1.49), no gene assigned.
- Formate + NAD+ → CO2 + NADH in the cytosol. Formate Dehydrogenase (EC 1.2.1.2), encoded by SESB_RS04865 or (SESB_RS04875 or SESB_RS04880) or SESB_RS04870 or (SESB_RS13470 or SESB_RS13465) or SESB_RS13455 or SESB_RS13460 or SESB_RS13475.
- 3-hydroxypyruvate ⇌ 2-Hydroxy-3-oxopropanoate in the cytosol. hydroxypyruvate isomerase (EC 5.3.1.22), encoded by SESB_RS06060.
- 2-Hydroxy-3-oxopropanoate + H+ + NADH → D-glycerate + NAD+ in the cytosol. tartronate semialdehyde reductase irreversible, encoded by (WP_000178106.1 or SESB_RS14760) or (SESB_RS14760 or WP_000178106.1).
- ATP + D-glycerate → D-Glycerate 2-phosphate + ADP + H+ in the cytosol. Glycerate Kinase (EC 2.7.1.165, 2.7.1.31), encoded by SESB_RS04220 or SESB_RS22860.
- 2-Hydroxy-3-oxopropanoate + H+ + NADPH ⇌ D-glycerate + NADP+ in the cytosol. tartronate semialdehyde reductase, NADP (EC 1.1.1.60), encoded by (SESB_RS14760 or WP_000178106.1) or (WP_000178106.1 or SESB_RS14760).
- H+ + (S)-lactaldehyde + NADH ⇌ (S)-propane-1,2-diol + NAD+ in the cytosol. lacaldehyde reductase (S-propane-1,2-diol forming) (EC 1.1.1.77), encoded by (SESB_RS06350 or WP_000013562.1 or WP_000009253.1) or (SESB_RS06350 or WP_000013562.1 or WP_000009253.1).
- 2-phosphonatoglycolate(3-) + H2O → glycolate + phosphate in the cytosol. Phosphoglycolate Phosphatase (EC 3.1.3.18), encoded by SESB_RS02315 or WP_000359647.1.
- L-tartrate → H2O + Oxaloacetate in the cytosol. L(+)-tartrate dehydratase (EC 4.2.1.32), encoded by SESB_RS21080 or SESB_RS21085.